A KEGG organism pathway
Organism: Archaeoglobus fulgidus DSM 4304 (Prokaryotes > Archaea > Methanobacteriota > Archaeoglobus)
Derived from the reference map by orthology, which does not show that the pathway is active here.

Reactions:
  Glutaryl-CoA => Crotonoyl-CoA. Glutaryl-CoA + Electron-transferring flavoprotein <=> Crotonoyl-CoA + Reduced electron-transferring flavoprotein + CO2 (R02488, EC 1.3.8.6). Catalysed by glutaryl-CoA dehydrogenase: AF_0991.
  Acetoacetyl-CoA => Acetyl-CoA. 2 Acetyl-CoA <=> CoA + Acetoacetyl-CoA (R00238, EC 2.3.1.9). Catalysed by acetyl-CoA C-acetyltransferase: AF_0018, AF_2416, AF_0438, AF_0283, AF_0133, AF_0968.
  L-Lysine <=> D-Lysine (R00460, EC 5.1.1.10). Catalysed by amino-acid racemase: AF_1422.

The pathway described above: Lysine degradation - Archaeoglobus fulgidus DSM 4304
KEGG pathway afu00310
Class: Metabolism > Amino acid metabolism
